KBase model GCF_001275345.1: Streptomycin biosynthesis
Organism: Kocuria palustris
4 reactions and 1 gene.
The model file names no subsystems; reactions are grouped by the subsystem or pathway that their identifiers have in BiGG, VMH, KEGG or MetaCyc, so a group may be only a fragment of its pathway.

1. dTDP-6-deoxy-L-mannose:NADP+ 4-oxidoreductase (rxn02003_c0), EC 1.1.1.133
   NADP + dTDP-rhamnose <=> NADPH + H+ + dTDP-4-oxo-L-rhamnose  (cytosol)
   Genes: KPaMU14_RS05135

2. dTTP:alpha-D-glucose-1-phosphate thymidylyltransferase (rxn01675_c0), EC 2.7.7.24
   Glucose-1-phosphate + TTP => PPi + dTDPglucose  (cytosol)

3. dTDPglucose 4,6-hydro-lyase (rxn01997_c0), EC 4.2.1.46
   dTDPglucose => H2O + dTDP-4-oxo-6-deoxy-D-glucose  (cytosol)

4. dTDP-4-dehydro-6-deoxy-D-glucose 3,5-epimerase (rxn02000_c0), EC 5.1.3.13
   dTDP-4-oxo-6-deoxy-D-glucose => dTDP-4-oxo-L-rhamnose  (cytosol)